One subsystem of AGORA 1.03 Bifidobacterium ruminantium DSM 6489, a genome-scale metabolic model of Bifidobacterium ruminantium DSM 6489: 6 reactions and 4 genes.

1. N-acetyl-g-glutamyl-phosphate reductase, EC 1.2.1.38
   2-acetamido-5-oxopentanoate + NADP+ + phosphate <-> N-acetyl-L-gamma-glutamyl phosphate(3-) + H+ + NADPH  (cytosol)
   Genes: g.239970.CDS.253

2. L-Glutamate 5-Semialdehyde Dehydratase (Spontaneous)
   L-Glutamate 5-semialdehyde -> 1-Pyrroline-5-carboxylate + H2O + H+  (cytosol)
   Genes: unknown gene

3. L Citrulline N5 carbamoyldihydrolase
   L-citrulline + H2O + 2 H+ <-> CO2 + Ammonium + Ornithine  (cytosol)
   Genes: g.239970.CDS.675

4. ornithine carbamoyltransferase, EC 2.1.3.3
   Carbamoyl phosphate + Ornithine <-> L-citrulline + H+ + phosphate  (cytosol)
   Genes: g.239970.CDS.769

5. Ornithine Decarboxylase, EC 4.1.1.17
   H+ + Ornithine -> CO2 + Putrescine  (cytosol)
   Genes: g.239970.CDS.1045

6. Spermidine Synthase, EC 2.5.1.16
   S-Adenosylmethioninamine + Putrescine -> 5-Methylthioadenosine + H+ + Spermidine  (cytosol)

Genes: g.239970.CDS.253, g.239970.CDS.675, g.239970.CDS.769, g.239970.CDS.1045

Subsystem: Urea cycle